Listeria_monocytogenes_J0161_SEED_model (yw595/SEED): Reactions with no subsystem (part 2 of 4)
Organism: Listeria monocytogenes J0161
573 reactions and 347 genes.

reaction | equation | compartment | EC | gene rule | PMID
rxn08295: diacylglycerol kinase (n-C14:0) | ATP + 1,2-Diacyl-sn-glycerol ditetradecanoyl <=> ADP + 1,2-ditetradecanoyl-sn-glycerol 3-phosphate | cytosol | 2.7.1.107 | peg.1210 | -
rxn10212: myristoyl-1-acylglycerol-3-phosphate O-acyltransferase | Myristoyl-CoA + 1-tetradecanoyl-sn-glycerol 3-phosphate => CoA + 1,2-ditetradecanoyl-sn-glycerol 3-phosphate | cytosol | 2.3.1.51 | peg.719 | -
rxn08818: Lysophospholipase L2 (2-acylglycerophosphotidate, n-C14:0) | H2O + 2-tetradecanoyl-sn-glycerol 3-phosphate <=> H+ + Glycerol-3-phosphate + Myristic acid | cytosol | 3.1.1.5 | peg.2304 | -
rxn08558: glycerol-3-phosphate dehydrogenase (demethylmenaquinone-8) | Glycerol-3-phosphate + 2-Demethylmenaquinone 8 => Glycerone-phosphate + 2-Demethylmenaquinol 8 | cytosol | 1.1.5.3, 1.1.99.5 | (peg.1025) or (peg.1026) | -
rxn01870: D-Fructose 1-phosphate D-glyceraldehyde-3-phosphate-lyase | D-fructose-1-phosphate <=> Glycerone-phosphate + D-Glyceraldehyde | cytosol | 4.1.2.13 | peg.2557 | -
rxn08528: fumarate reductase | Fumarate + 2-Demethylmenaquinol 8 <=> Succinate + 2-Demethylmenaquinone 8 | cytosol | 1.3.99.1 | (peg.2864) or (peg.2865) | -
rxn08527: fumarate reductase | Fumarate + Menaquinol 8 <=> Succinate + Menaquinone 8 | cytosol | 1.3.99.1 | (peg.2864) or (peg.2865) | -
rxn00509: Succinate-semialdehyde:NADP+ oxidoreductase | H2O + NADP + 4-Oxobutanoate <=> NADPH + Succinate + 2 H+ | cytosol | 1.2.1.16, 1.2.1.79 | peg.1340 and peg.1341 | -
rxn09272: succinate dehydrogenase (irreversible) | Succinate + Ubiquinone-8 <=> Fumarate + Ubiquinol-8 | cytosol | 1.3.99.1 | (peg.2864) or (peg.2865) | -
rxn00288: Succinate:(acceptor) oxidoreductase | FAD + Succinate <=> Fumarate + FADH2 | cytosol | 1.3.99.1 | (peg.2864) or (peg.2865) | -
rxn00336: Isocitrate glyoxylate-lyase | Isocitrate <=> Succinate + Glyoxalate | cytosol | 4.1.3.1 | GAPFILLING | -
rxn08971: NADH dehydrogenase (menaquinone-8 & 0 protons) | NADH + H+ + Menaquinone 8 => NAD + Menaquinol 8 | cytosol | 1.6.5.3 | peg.1493 | -
rxn10806: cytochrome oxidase bd (menaquinol-8: 2 protons) | 0.5 O2 [cytosol] + 2 H+ [cytosol] + Menaquinol 8 [cytosol] => H2O [cytosol] + 2 H+ [extracellular] + Menaquinone 8 [cytosol] | several | - | (peg.679) or (peg.680) | -
rxn08557: glycerol-3-phosphate dehydrogenase (menaquinone-8) | Glycerol-3-phosphate + Menaquinone 8 => Glycerone-phosphate + Menaquinol 8 | cytosol | 1.1.99.5 | (peg.1025) or (peg.1026) | -
rxn08336: dihydroorotic acid (menaquinone-8) | S-Dihydroorotate + Menaquinone 8 => Orotate + Menaquinol 8 | cytosol | 1.3.3.1 | peg.36 and peg.37 | -
rxn01362: Orotidine-5'-phosphate:pyrophosphate phosphoribosyltransferase | PRPP + Orotate => PPi + Orotidylic acid | cytosol | 2.4.2.10 | peg.34 | -
rxn00710: Orotidine-5'-phosphate carboxy-lyase | H+ + Orotidylic acid => CO2 + UMP | cytosol | 4.1.1.23 | peg.35 | -
rxn08976: NADH dehydrogenase (demethylmenaquinone-8 & 0 protons) | NADH + H+ + 2-Demethylmenaquinone 8 => NAD + 2-Demethylmenaquinol 8 | cytosol | 1.6.5.2, 1.6.5.3 | peg.1493 | -
rxn10094: S-adenosylmethione:2-demethylmenaquinone methyltransferase | S-Adenosyl-L-methionine + 2-Demethylmenaquinone 8 => S-Adenosyl-homocysteine + H+ + Menaquinone 8 | cytosol | - | peg.140 | -
rxn11944: Methyltransferase | S-Adenosyl-homocysteine + H+ + 5-Methyltetrahydropteroyltri-L-glutamate <=> S-Adenosyl-L-methionine + Tetrahydropteroyltri-L-glutamate | cytosol | 2.1.1.- | peg.752 | -
rxn03395: 2-octaprenyl-6-hydroxyphenol methylase | S-Adenosyl-L-methionine + 2-Octaprenyl-6-hydroxyphenol <=> S-Adenosyl-homocysteine + H+ + 2-Octaprenyl-6-methoxyphenol | cytosol | 2.1.1.64 | INITIALGAPFILLING | -
rxn11946: 3-demethylubiquinone-9 3-o-methyltransferase | S-Adenosyl-L-methionine + 2-Octaprenyl-3-methyl-5-hydroxy-6-methoxy-1,4-benzoquinone <=> S-Adenosyl-homocysteine + Ubiquinone-8 | cytosol | 2.1.1.64 | GAPFILLING | -
rxn12224: 2-octaprenyl-6-methoxyphenol hydroxylase | O2 + 2-Octaprenyl-6-methoxyphenol => H2O + 2-Octaprenyl-6-methoxy-1,4-benzoquinone | cytosol | - | GAPFILLING | -
rxn09114: Phosphatidylglycerol synthase (n-C18:1) | Glycerol-3-phosphate + CDP-1,2-dioctadec-11-enoylglycerol <=> CMP + Phosphatidylglycerophosphate dioctadec-11-enoyl | cytosol | 2.7.8.5 | peg.1137 | -
rxn08817: Lysophospholipase L2 (2-acylglycerophosphotidate, n-C12:0) | H2O + 2-dodecanoyl-sn-glycerol 3-phosphate <=> H+ + Glycerol-3-phosphate + ddca | cytosol | 3.1.1.5 | peg.2304 | -
rxn08556: glycerol-3-phosphate dehydrogenase (ubiquinone-8) | Glycerol-3-phosphate + Ubiquinone-8 => Glycerone-phosphate + Ubiquinol-8 | cytosol | 1.1.5.3, 1.1.99.5 | (peg.1025) or (peg.1026) | -
rxn09108: Phosphatidylglycerol synthase (n-C12:0) | Glycerol-3-phosphate + CDP-1,2-didodecanoylglycerol <=> CMP + Phosphatidylglycerophosphate didodecanoyl | cytosol | 2.7.8.5 | peg.1137 | -
rxn08798: Lysophospholipase L1 (2-acylglycerophosphotidate, n-C14:1) (periplasm) | H2O + 1-tetradec-7-enoyl-sn-glycerol 3-phosphate <=> H+ + Glycerol-3-phosphate + tetradecenoate | cytosol | 3.1.1.5 | peg.2304 | -
rxn08550: glycerol-3-phosphate acyltransferase (C16:1) | Glycerol-3-phosphate + Hexadecenoyl-ACP => ACP + 1-hexadec-9-enoyl-sn-glycerol 3-phosphate | cytosol | 2.3.1.15 | peg.10 and peg.2278 | -
rxn08087: 1-hexadec-7-enoyl-sn-glycerol 3-phosphate O-acyltransferase (n-C16:1) | Hexadecenoyl-ACP + 1-hexadec-9-enoyl-sn-glycerol 3-phosphate => ACP + 1,2-dihexadec-9-enoyl-sn-glycerol 3-phosphate | cytosol | 2.3.1.51 | peg.719 | -
rxn08310: CDP-diacylglycerol synthetase (n-C16:1) | CTP + 1,2-dihexadec-9-enoyl-sn-glycerol 3-phosphate <=> PPi + CDP-1,2-dihexadec-9-enoylglycerol | cytosol | 2.7.7.41 | peg.1051 | -
rxn08298: diacylglycerol kinase (n-C16:1) | ATP + 1,2-Diacyl-sn-glycerol dihexadec-9-enoyl <=> ADP + 1,2-dihexadec-9-enoyl-sn-glycerol 3-phosphate | cytosol | 2.7.1.107 | peg.1210 | -
rxn08821: Lysophospholipase L2 (2-acylglycerophosphotidate, n-C16:1) | H2O + 2-hexadec-9-enoyl-sn-glycerol 3-phosphate <=> H+ + Glycerol-3-phosphate + hexadecenoate | cytosol | 3.1.1.5 | peg.2304 | -
rxn08796: Lysophospholipase L1 (2-acylglycerophosphotidate, n-C12:0) (periplasm) | H2O + 1-dodecanoyl-sn-glycerol 3-phosphate <=> H+ + Glycerol-3-phosphate + ddca | cytosol | 3.1.1.5 | peg.2304 | -
rxn08802: Lysophospholipase L1 (2-acylglycerophosphotidate, n-C18:1) (periplasm) | H2O + 1-octadec-11-enoyl-sn-glycerol 3-phosphate <=> H+ + Glycerol-3-phosphate + octadecenoate | cytosol | 3.1.1.5 | peg.2304 | -
rxn09110: Phosphatidylglycerol synthase (n-C14:1) | Glycerol-3-phosphate + CDP-1,2-ditetradec-7-enoylglycerol <=> CMP + Phosphatidylglycerophosphate ditetradec-7-enoyl | cytosol | 2.7.8.5 | peg.1137 | -
rxn08552: glycerol-3-phosphate acyltransferase (C18:1) | Glycerol-3-phosphate + Octadecenoyl-ACP => ACP + 1-octadec-11-enoyl-sn-glycerol 3-phosphate | cytosol | 2.3.1.15 | peg.10 and peg.2278 | -
rxn08089: 1-octadec-7-enoyl-sn-glycerol 3-phosphate O-acyltransferase (n-C18:1) | Octadecenoyl-ACP + 1-octadec-11-enoyl-sn-glycerol 3-phosphate => ACP + 1,2-dioctadec-11-enoyl-sn-glycerol 3-phosphate | cytosol | 2.3.1.51 | peg.719 | -
rxn08312: CDP-diacylglycerol synthetase (n-C18:1) | CTP + 1,2-dioctadec-11-enoyl-sn-glycerol 3-phosphate <=> PPi + CDP-1,2-dioctadec-11-enoylglycerol | cytosol | 2.7.7.41 | peg.1051 | -
rxn08300: diacylglycerol kinase (n-C18:1) | ATP + 1,2-Diacyl-sn-glycerol dioctadec-11-enoyl <=> ADP + 1,2-dioctadec-11-enoyl-sn-glycerol 3-phosphate | cytosol | 2.7.1.107 | peg.1210 | -
rxn08822: Lysophospholipase L2 (2-acylglycerophosphotidate, n-C18:0) | H2O + 2-octadecanoyl-sn-glycerol 3-phosphate <=> H+ + Glycerol-3-phosphate + ocdca | cytosol | 3.1.1.5 | peg.2304 | -
rxn08549: glycerol-3-phosphate acyltransferase (C16:0) | Glycerol-3-phosphate + Palmitoyl-ACP => ACP + 1-hexadecanoyl-sn-glycerol 3-phosphate | cytosol | 2.3.1.15 | peg.10 and peg.2278 | -
rxn10211: palmitoyl-1-acylglycerol-3-phosphate O-acyltransferase | Palmitoyl-CoA + 1-hexadecanoyl-sn-glycerol 3-phosphate => CoA + 1,2-dihexadecanoyl-sn-glycerol 3-phosphate | cytosol | 2.3.1.51 | peg.719 | -
rxn08297: diacylglycerol kinase (n-C16:0) | ATP + 1,2-Diacyl-sn-glycerol dihexadecanoyl <=> ADP + 1,2-dihexadecanoyl-sn-glycerol 3-phosphate | cytosol | 2.7.1.107 | peg.1210 | -
rxn08309: CDP-diacylglycerol synthetase (n-C16:0) | CTP + 1,2-dihexadecanoyl-sn-glycerol 3-phosphate <=> PPi + CDP-1,2-dihexadecanoylglycerol | cytosol | 2.7.7.41 | peg.1051 | -
rxn09111: Phosphatidylglycerol synthase (n-C16:0) | Glycerol-3-phosphate + CDP-1,2-dihexadecanoylglycerol <=> CMP + Phosphatidylglycerophosphate dihexadecanoyl | cytosol | 2.7.8.5 | peg.1137 | -
rxn08086: 1-hexadecanoyl-sn-glycerol 3-phosphate O-acyltransferase (n-C16:0) | Palmitoyl-ACP + 1-hexadecanoyl-sn-glycerol 3-phosphate => ACP + 1,2-dihexadecanoyl-sn-glycerol 3-phosphate | cytosol | 2.3.1.51 | peg.719 | -
rxn08820: Lysophospholipase L2 (2-acylglycerophosphotidate, n-C16:0) | H2O + 2-hexadecanoyl-sn-glycerol 3-phosphate <=> H+ + Glycerol-3-phosphate + Palmitate | cytosol | 3.1.1.5 | peg.2304 | -
rxn08806: Lysophospholipase L1 (2-acylglycerophosphoethanolamine, n-C16:0) (periplasm) | H2O + 1-Acyl-sn-glycero-3-phosphoethanolamine hexadecanoyl <=> H+ + Palmitate + Glycerophosphoethanolamine | cytosol | 3.1.1.5 | peg.2304 | -
rxn08841: Lysophospholipase L2 (2-acylglycerophosphoethanolamine, n-C16:0) | H2O + 2-Acyl-sn-glycero-3-phosphoethanolamine (n-C16:0) <=> H+ + Palmitate + Glycerophosphoethanolamine | cytosol | 3.1.1.5 | peg.2304 | -
rxn08813: Lysophospholipase L1 (2-acylglycerophosphoglycerol, n-C16:0) (periplasm) | H2O + 1-Acyl-sn-glycero-3-phosphoglycerol hexadecanoyl <=> H+ + Palmitate + Glycerophosphoglycerol | cytosol | 3.1.1.5 | peg.2304 | -
rxn08848: Lysophospholipase L2 (2-acylglycerophosphoglycerol, n-C16:0) | H2O + 2-Acyl-sn-glycero-3-phosphoglycerol hexadecanoyl <=> H+ + Palmitate + Glycerophosphoglycerol | cytosol | 3.1.1.5 | peg.2304 | -
rxn08810: Lysophospholipase L1 (2-acylglycerophosphoglycerol, n-C12:0) (periplasm) | H2O + 1-Acyl-sn-glycero-3-phosphoglycerol dodecanoyl <=> H+ + ddca + Glycerophosphoglycerol | cytosol | 3.1.1.5 | peg.2304 | -
rxn08838: Lysophospholipase L2 (2-acylglycerophosphoethanolamine, n-C12:0) | H2O + 2-Acyl-sn-glycero-3-phosphoethanolamine dodecanoyl <=> H+ + Glycerophosphoethanolamine + ddca | cytosol | 3.1.1.5 | peg.2304 | -
rxn08842: Lysophospholipase L2 (2-acylglycerophosphoethanolamine, n-C16:1) | H2O + 2-Acyl-sn-glycero-3-phosphoethanolamine hexadec-9-enoyl <=> H+ + Glycerophosphoethanolamine + hexadecenoate | cytosol | 3.1.1.5 | peg.2304 | -
rxn08807: Lysophospholipase L1 (2-acylglycerophosphoethanolamine, n-C16:1) (periplasm) | H2O + 1-Acyl-sn-glycero-3-phosphoethanolamine hexadec-9-enoyl <=> H+ + Glycerophosphoethanolamine + hexadecenoate | cytosol | 3.1.1.5 | peg.2304 | -
rxn08809: Lysophospholipase L1 (2-acylglycerophosphoethanolamine, n-C18:1) (periplasm) | H2O + L-2-Lysophosphatidylethanolamine <=> H+ + Glycerophosphoethanolamine + octadecenoate | cytosol | 3.1.1.5 | peg.2304 | -
rxn08844: Lysophospholipase L2 (2-acylglycerophosphoethanolamine, n-C18:1) | H2O + 2-Acyl-sn-glycero-3-phosphoethanolamine octadec-11-enoyl <=> H+ + Glycerophosphoethanolamine + octadecenoate | cytosol | 3.1.1.5 | peg.2304 | -
rxn08804: Lysophospholipase L1 (2-acylglycerophosphoethanolamine, n-C14:0) (periplasm) | H2O + 1-Acyl-sn-glycero-3-phosphoethanolamine tetradecanoyl <=> H+ + Glycerophosphoethanolamine + Myristic acid | cytosol | 3.1.1.5 | peg.2304 | -
rxn08839: Lysophospholipase L2 (2-acylglycerophosphoethanolamine, n-C14:0) | H2O + 2-Acyl-sn-glycero-3-phosphoethanolamine tetradecanoyl <=> H+ + Glycerophosphoethanolamine + Myristic acid | cytosol | 3.1.1.5 | peg.2304 | -
rxn08843: Lysophospholipase L2 (2-acylglycerophosphoethanolamine, n-C18:0) | H2O + 2-Acyl-sn-glycero-3-phosphoethanolamine (n-C18:0) <=> H+ + Glycerophosphoethanolamine + ocdca | cytosol | 3.1.1.5 | peg.2304 | -
rxn08805: Lysophospholipase L1 (2-acylglycerophosphoethanolamine, n-C14:1) (periplasm) | H2O + 1-Acyl-sn-glycero-3-phosphoethanolamine tetradec-7-enoyl <=> H+ + Glycerophosphoethanolamine + tetradecenoate | cytosol | 3.1.1.5 | peg.2304 | -
rxn08803: Lysophospholipase L1 (2-acylglycerophosphoethanolamine, n-C12:0) (periplasm) | H2O + 1-Acyl-sn-glycero-3-phosphoethanolamine dodecanoyl <=> H+ + Glycerophosphoethanolamine + ddca | cytosol | 3.1.1.5 | peg.2304 | -
rxn08840: Lysophospholipase L2 (2-acylglycerophosphoethanolamine, n-C14:1) | H2O + 2-Acyl-sn-glycero-3-phosphoethanolamine tetradec-7-enoyl <=> H+ + Glycerophosphoethanolamine + tetradecenoate | cytosol | 3.1.1.5 | peg.2304 | -
rxn08847: Lysophospholipase L2 (2-acylglycerophosphoglycerol, n-C14:1) | H2O + 2-Acyl-sn-glycero-3-phosphoglycerol tetradec-7-enoyl <=> H+ + Glycerophosphoglycerol + tetradecenoate | cytosol | 3.1.1.5 | peg.2304 | -
rxn08815: Lysophospholipase L1 (2-acylglycerophosphoglycerol, n-C18:0) (periplasm) | H2O + 1-Acyl-sn-glycero-3-phosphoglycerol octadecanoyl <=> H+ + ocdca + Glycerophosphoglycerol | cytosol | 3.1.1.5 | peg.2304 | -
rxn08850: Lysophospholipase L2 (2-acylglycerophosphoglycerol, n-C18:0) | H2O + 2-Acyl-sn-glycero-3-phosphoglycerol octadecanoyl <=> H+ + ocdca + Glycerophosphoglycerol | cytosol | 3.1.1.5 | peg.2304 | -
rxn08814: Lysophospholipase L1 (2-acylglycerophosphoglycerol, n-C16:1) (periplasm) | H2O + 1-Acyl-sn-glycero-3-phosphoglycerol hexadec-9-enoyl <=> H+ + Glycerophosphoglycerol + hexadecenoate | cytosol | 3.1.1.5 | peg.2304 | -
rxn08816: Lysophospholipase L1 (2-acylglycerophosphoglycerol, n-C18:1) (periplasm) | H2O + 1-Acyl-sn-glycero-3-phosphoglycerol octadec-11-enoyl <=> H+ + Glycerophosphoglycerol + octadecenoate | cytosol | 3.1.1.5 | peg.2304 | -
rxn08846: Lysophospholipase L2 (2-acylglycerophosphoglycerol, n-C14:0) | H2O + 2-Acyl-sn-glycero-3-phosphoglycerol tetradecanoyl <=> H+ + Glycerophosphoglycerol + Myristic acid | cytosol | 3.1.1.5 | peg.2304 | -
rxn08845: Lysophospholipase L2 (2-acylglycerophosphoglycerol, n-C12:0) | H2O + 2-Acyl-sn-glycero-3-phosphoglycerol dodecanoyl <=> H+ + ddca + Glycerophosphoglycerol | cytosol | 3.1.1.5 | peg.2304 | -
rxn08849: Lysophospholipase L2 (2-acylglycerophosphoglycerol, n-C16:1) | H2O + 2-Acyl-sn-glycero-3-phosphoglycerol hexadec-9-enoyl <=> H+ + Glycerophosphoglycerol + hexadecenoate | cytosol | 3.1.1.5 | peg.2304 | -
rxn08812: Lysophospholipase L1 (2-acylglycerophosphoglycerol, n-C14:1) (periplasm) | H2O + 1-Acyl-sn-glycero-3-phosphoglycerol tetradec-7-enoyl <=> H+ + Glycerophosphoglycerol + tetradecenoate | cytosol | 3.1.1.5 | peg.2304 | -
rxn08083: 1-tetradecanoyl-sn-glycerol 3-phosphate O-acyltransferase (n-C12:0) | Dodecanoyl-ACP + 1-dodecanoyl-sn-glycerol 3-phosphate => ACP + 1,2-didodecanoyl-sn-glycerol 3-phosphate | cytosol | 2.3.1.51 | peg.719 | -
rxn08306: CDP-diacylglycerol synthetase (n-C12:0) | CTP + 1,2-didodecanoyl-sn-glycerol 3-phosphate <=> PPi + CDP-1,2-didodecanoylglycerol | cytosol | 2.7.7.41 | peg.1051 | -
rxn08294: diacylglycerol kinase (n-C12:0) | ATP + 1,2-Diacyl-sn-glycerol didodecanoyl <=> ADP + 1,2-didodecanoyl-sn-glycerol 3-phosphate | cytosol | 2.7.1.107 | peg.1210 | -
rxn05385: 5-methyl-3-oxo-hexanoyl-ACP:NADP+ oxidoreductase | NADPH + H+ + 5-methyl-3-oxo-hexanoyl-ACP <=> NADP + 5-methyl-3-hydroxy-hexanoyl-ACP | cytosol | 1.1.1.0 | peg.8 | -
rxn05386: 5-methyl-3-hydroxy-hexanoyl-ACP hydro-lyase | 5-methyl-3-hydroxy-hexanoyl-ACP <=> H2O + 5-methyl-trans-hex-2-enoyl-ACP | cytosol | 4.2.1.0 | peg.2589 | -
rxn05387: 5-methyl-trans-hex-2-enoyl-ACP:NADP+ oxidoreductase (A-specific) | NADPH + H+ + 5-methyl-trans-hex-2-enoyl-ACP => NADP + 5-methyl-hexanoyl-ACP | cytosol | 1.3.1.0 | peg.3088 | -
rxn05388: 5-methyl-hexanoyl-ACP:malonyl-[acyl-carrier-protein] C-acyltransferase (decarboxylating) | H+ + Malonyl-acyl-carrierprotein- + 5-methyl-hexanoyl-ACP => CO2 + ACP + 7-methyl-3-oxo-octanoyl-ACP | cytosol | 2.3.1.0 | peg.2770 and peg.2771 | -
rxn05389: 7-methyl-3-oxo-octanoyl-ACP:NADP+ oxidoreductase | NADPH + H+ + 7-methyl-3-oxo-octanoyl-ACP <=> NADP + 7-methyl-3-hydroxy-octanoyl-ACP | cytosol | 1.1.1.0 | peg.8 | -
rxn05390: 7-methyl-3-hydroxy-octanoyl-ACP hydro-lyase | 7-methyl-3-hydroxy-octanoyl-ACP <=> H2O + 7-methyl-trans-oct-2-enoyl-ACP | cytosol | 4.2.1.0 | peg.2589 | -
rxn05391: 7-methyl-trans-oct-2-enoyl-ACP:NADP+ oxidoreductase (A-specific) | NADPH + H+ + 7-methyl-trans-oct-2-enoyl-ACP => NADP + 7-methyl-octanoyl-ACP | cytosol | 1.3.1.0 | peg.3088 | -
rxn05392: 7-methyl-octanoyl-ACP:malonyl-[acyl-carrier-protein] C-acyltransferase (decarboxylating) | H+ + Malonyl-acyl-carrierprotein- + 7-methyl-octanoyl-ACP => CO2 + ACP + 9-methyl-3-oxo-decanoyl-ACP | cytosol | 2.3.1.0 | peg.2770 and peg.2771 | -
rxn05393: 9-methyl-3-oxo-decanoyl-ACP:NADP+ oxidoreductase | NADPH + H+ + 9-methyl-3-oxo-decanoyl-ACP <=> NADP + 9-methyl-3-hydroxy-decanoyl-ACP | cytosol | 1.1.1.0 | peg.8 | -
rxn05394: 9-methyl-3-hydroxy-decanoyl-ACP hydro-lyase | 9-methyl-3-hydroxy-decanoyl-ACP <=> H2O + 9-methyl-trans-dec-2-enoyl-ACP | cytosol | 4.2.1.0 | peg.2589 | -
rxn05441: 9-methyl-trans-dec-2-enoyl-ACP:NAD+ oxidoreductase (A-specific) | NADH + H+ + 9-methyl-trans-dec-2-enoyl-ACP => NAD + 9-methyl-decanoyl-ACP | cytosol | 1.3.1.0 | peg.568 | -
rxn05396: 9-methyl-decanoyl-ACP:malonyl-[acyl-carrier-protein] C-acyltransferase (decarboxylating) | H+ + Malonyl-acyl-carrierprotein- + 9-methyl-decanoyl-ACP => CO2 + ACP + 11-methyl-3-oxo-dodecanoyl-ACP | cytosol | 2.3.1.0 | peg.2770 and peg.2771 | -
rxn05397: 11-methyl-3-oxo-dodecanoyl-ACP:NADP+ oxidoreductase | NADPH + H+ + 11-methyl-3-oxo-dodecanoyl-ACP <=> NADP + 11-methyl-3-hydroxy-dodecanoyl-ACP | cytosol | 1.1.1.0 | peg.8 | -
rxn05398: 11-methyl-3-hydroxy-dodecanoyl-ACP hydro-lyase | 11-methyl-3-hydroxy-dodecanoyl-ACP <=> H2O + 11-methyl-trans-dodec-2-enoyl-ACP | cytosol | 4.2.1.0 | peg.2589 | -
rxn05442: 11-methyl-trans-dodec-2-enoyl-ACP:NAD+ oxidoreductase (A-specific) | NADH + H+ + 11-methyl-trans-dodec-2-enoyl-ACP => NAD + 11-methyl-dodecanoyl-ACP | cytosol | 1.3.1.0 | peg.568 | -
rxn05400: 11-methyl-dodecanoyl-ACP:malonyl-[acyl-carrier-protein] C-acyltransferase (decarboxylating) | H+ + Malonyl-acyl-carrierprotein- + 11-methyl-dodecanoyl-ACP => CO2 + ACP + 13-methyl-3-oxo-tetra-decanoyl-ACP | cytosol | 2.3.1.0 | peg.2770 and peg.2771 | -
rxn05401: 13-methyl-3-oxo-tetra-decanoyl-ACP:NADP+ oxidoreductase | NADPH + H+ + 13-methyl-3-oxo-tetra-decanoyl-ACP <=> NADP + 13-methyl-3-hydroxy-tetra-decanoyl-ACP | cytosol | 1.1.1.0 | peg.8 | -
rxn05402: 13-methyl-3-hydroxy-tetra-decanoyl-ACP hydro-lyase | 13-methyl-3-hydroxy-tetra-decanoyl-ACP <=> H2O + 13-methyl-trans-tetra-dec-2-enoyl-ACP | cytosol | 4.2.1.0 | peg.2589 | -
rxn05403: 13-methyl-trans-tetra-dec-2-enoyl-ACP:NADP+ oxidoreductase (A-specific) | NADPH + H+ + 13-methyl-trans-tetra-dec-2-enoyl-ACP => NADP + 13-methyl-tetra-decanoyl-ACP | cytosol | 1.3.1.0 | peg.3088 | -
rxn05404: 13-methyl-tetra-decanoyl-ACP:malonyl-[acyl-carrier-protein] C-acyltransferase (decarboxylating) | H+ + Malonyl-acyl-carrierprotein- + 13-methyl-tetra-decanoyl-ACP => CO2 + ACP + 15-methyl-3-oxo-hexa-decanoyl-ACP | cytosol | 2.3.1.0 | peg.2770 and peg.2771 | -
rxn05405: 15-methyl-3-oxo-hexa-decanoyl-ACP:NADP+ oxidoreductase | NADPH + H+ + 15-methyl-3-oxo-hexa-decanoyl-ACP <=> NADP + 15-methyl-3-hydroxy-hexa-decanoyl-ACP | cytosol | 1.1.1.0 | peg.8 | -
rxn05406: 15-methyl-3-hydroxy-hexa-decanoyl-ACP hydro-lyase | 15-methyl-3-hydroxy-hexa-decanoyl-ACP <=> H2O + 15-methyl-trans-hexa-dec-2-enoyl-ACP | cytosol | 4.2.1.0 | peg.2589 | -
rxn05444: 15-methyl-trans-hexa-dec-2-enoyl-ACP:NAD+ oxidoreductase (A-specific) | NADH + H+ + 15-methyl-trans-hexa-dec-2-enoyl-ACP => NAD + 15-methyl-hexa-decanoyl-ACP | cytosol | 1.3.1.0 | peg.568 | -
rxn05407: 15-methyl-trans-hexa-dec-2-enoyl-ACP:NADP+ oxidoreductase (A-specific) | NADPH + H+ + 15-methyl-trans-hexa-dec-2-enoyl-ACP => NADP + 15-methyl-hexa-decanoyl-ACP | cytosol | 1.3.1.0 | peg.3088 | -
rxn05443: 13-methyl-trans-tetra-dec-2-enoyl-ACP:NAD+ oxidoreductase (A-specific) | NADH + H+ + 13-methyl-trans-tetra-dec-2-enoyl-ACP => NAD + 13-methyl-tetra-decanoyl-ACP | cytosol | 1.3.1.0 | peg.568 | -
rxn05399: 11-methyl-trans-dodec-2-enoyl-ACP:NADP+ oxidoreductase (A-specific) | NADPH + H+ + 11-methyl-trans-dodec-2-enoyl-ACP => NADP + 11-methyl-dodecanoyl-ACP | cytosol | 1.3.1.0 | peg.3088 | -
rxn05395: 9-methyl-trans-dec-2-enoyl-ACP:NADP+ oxidoreductase (A-specific) | NADPH + H+ + 9-methyl-trans-dec-2-enoyl-ACP => NADP + 9-methyl-decanoyl-ACP | cytosol | 1.3.1.0 | peg.3088 | -
rxn05440: 7-methyl-trans-oct-2-enoyl-ACP:NAD+ oxidoreductase (A-specific) | NADH + H+ + 7-methyl-trans-oct-2-enoyl-ACP => NAD + 7-methyl-octanoyl-ACP | cytosol | 1.3.1.0 | peg.568 | -
rxn05439: 5-methyl-trans-hex-2-enoyl-ACP:NAD+ oxidoreductase (A-specific) | NADH + H+ + 5-methyl-trans-hex-2-enoyl-ACP => NAD + 5-methyl-hexanoyl-ACP | cytosol | 1.3.1.0 | peg.568 | -
rxn05360: 4-methyl-3-oxo-hexanoyl-ACP:NADP+ oxidoreductase | NADPH + H+ + 4-methyl-3-oxo-hexanoyl-ACP <=> NADP + 4-methyl-3-hydroxy-hexanoyl-ACP | cytosol | 1.1.1.0 | peg.8 | -
rxn05361: 4-methyl-3-hydroxy-hexanoyl-ACP hydro-lyase | 4-methyl-3-hydroxy-hexanoyl-ACP <=> H2O + 4-methyl-trans-hex-2-enoyl-ACP | cytosol | 4.2.1.0 | peg.2589 | -
rxn05362: 4-methyl-trans-hex-2-enoyl-ACP:NADP+ oxidoreductase (A-specific) | NADPH + H+ + 4-methyl-trans-hex-2-enoyl-ACP => NADP + 4-methyl-hexanoyl-ACP | cytosol | 1.3.1.0 | peg.3088 | -
rxn05363: 4-methyl-hexanoyl-ACP:malonyl-[acyl-carrier-protein] C-acyltransferase (decarboxylating) | H+ + Malonyl-acyl-carrierprotein- + 4-methyl-hexanoyl-ACP => CO2 + ACP + 6-methyl-3-oxo-octanoyl-ACP | cytosol | 2.3.1.0 | peg.2770 and peg.2771 | -
rxn05364: 6-methyl-3-oxo-octanoyl-ACP:NADP+ oxidoreductase | NADPH + H+ + 6-methyl-3-oxo-octanoyl-ACP <=> NADP + 6-methyl-3-hydroxy-octanoyl-ACP | cytosol | 1.1.1.0 | peg.8 | -
rxn05365: 6-methyl-3-hydroxy-octanoyl-ACP hydro-lyase | 6-methyl-3-hydroxy-octanoyl-ACP <=> H2O + 6-methyl-trans-oct-2-enoyl-ACP | cytosol | 4.2.1.0 | peg.2589 | -
rxn05366: 6-methyl-trans-oct-2-enoyl-ACP:NADP+ oxidoreductase (A-specific) | NADPH + H+ + 6-methyl-trans-oct-2-enoyl-ACP => NADP + 6-methyl-octanoyl-ACP | cytosol | 1.3.1.0 | peg.3088 | -
rxn05367: 6-methyl-octanoyl-ACP:malonyl-[acyl-carrier-protein] C-acyltransferase (decarboxylating) | H+ + Malonyl-acyl-carrierprotein- + 6-methyl-octanoyl-ACP => CO2 + ACP + 8-methyl-3-oxo-decanoyl-ACP | cytosol | 2.3.1.0 | peg.2770 and peg.2771 | -
rxn05368: 8-methyl-3-oxo-decanoyl-ACP:NADP+ oxidoreductase | NADPH + H+ + 8-methyl-3-oxo-decanoyl-ACP <=> NADP + 8-methyl-3-hydroxy-decanoyl-ACP | cytosol | 1.1.1.0 | peg.8 | -
rxn05369: 8-methyl-3-hydroxy-decanoyl-ACP hydro-lyase | 8-methyl-3-hydroxy-decanoyl-ACP <=> H2O + 8-methyl-trans-dec-2-enoyl-ACP | cytosol | 4.2.1.0 | peg.2589 | -
rxn05370: 8-methyl-trans-dec-2-enoyl-ACP:NADP+ oxidoreductase (A-specific) | NADPH + H+ + 8-methyl-trans-dec-2-enoyl-ACP => NADP + 8-methyl-decanoyl-ACP | cytosol | 1.3.1.0 | peg.3088 | -
rxn05371: 8-methyl-decanoyl-ACP:malonyl-[acyl-carrier-protein] C-acyltransferase (decarboxylating) | H+ + Malonyl-acyl-carrierprotein- + 8-methyl-decanoyl-ACP => CO2 + ACP + 10-methyl-3-oxo-dodecanoyl-ACP | cytosol | 2.3.1.0 | peg.2770 and peg.2771 | -
rxn05372: 10-methyl-3-oxo-dodecanoyl-ACP:NADP+ oxidoreductase | NADPH + H+ + 10-methyl-3-oxo-dodecanoyl-ACP <=> NADP + 10-methyl-3-hydroxy-dodecanoyl-ACP | cytosol | 1.1.1.0 | peg.8 | -
rxn05373: 10-methyl-3-hydroxy-dodecanoyl-ACP hydro-lyase | 10-methyl-3-hydroxy-dodecanoyl-ACP <=> H2O + 10-methyl-trans-dodec-2-enoyl-ACP | cytosol | 4.2.1.0 | peg.2589 | -
rxn05436: 10-methyl-trans-dodec-2-enoyl-ACP:NAD+ oxidoreductase (A-specific) | NADH + H+ + 10-methyl-trans-dodec-2-enoyl-ACP => NAD + 10-methyl-dodecanoyl-ACP | cytosol | 1.3.1.0 | peg.568 | -
rxn05375: 10-methyl-dodecanoyl-ACP:malonyl-[acyl-carrier-protein] C-acyltransferase (decarboxylating) | H+ + Malonyl-acyl-carrierprotein- + 10-methyl-dodecanoyl-ACP => CO2 + ACP + 12-methyl-3-oxo-tetra-decanoyl-ACP | cytosol | 2.3.1.0 | peg.2770 and peg.2771 | -
rxn05376: 12-methyl-3-oxo-tetra-decanoyl-ACP:NADP+ oxidoreductase | NADPH + H+ + 12-methyl-3-oxo-tetra-decanoyl-ACP <=> NADP + 12-methyl-3-hydroxy-tetra-decanoyl-ACP | cytosol | 1.1.1.0 | peg.8 | -
rxn05377: 12-methyl-3-hydroxy-tetra-decanoyl-ACP hydro-lyase | 12-methyl-3-hydroxy-tetra-decanoyl-ACP <=> H2O + 12-methyl-trans-tetra-dec-2-enoyl-ACP | cytosol | 4.2.1.0 | peg.2589 | -
rxn05378: 12-methyl-trans-tetra-dec-2-enoyl-ACP:NADP+ oxidoreductase (A-specific) | NADPH + H+ + 12-methyl-trans-tetra-dec-2-enoyl-ACP => NADP + 12-methyl-tetra-decanoyl-ACP | cytosol | 1.3.1.0 | peg.3088 | -
rxn05379: 12-methyl-tetra-decanoyl-ACP:malonyl-[acyl-carrier-protein] C-acyltransferase (decarboxylating) | H+ + Malonyl-acyl-carrierprotein- + 12-methyl-tetra-decanoyl-ACP => CO2 + ACP + 14-methyl-3-oxo-hexa-decanoyl-ACP | cytosol | 2.3.1.0 | peg.2770 and peg.2771 | -
rxn05380: 14-methyl-3-oxo-hexa-decanoyl-ACP:NADP+ oxidoreductase | NADPH + H+ + 14-methyl-3-oxo-hexa-decanoyl-ACP <=> NADP + 14-methyl-3-hydroxy-hexa-decanoyl-ACP | cytosol | 1.1.1.0 | peg.8 | -
rxn05381: 14-methyl-3-hydroxy-hexa-decanoyl-ACP hydro-lyase | 14-methyl-3-hydroxy-hexa-decanoyl-ACP <=> H2O + 14-methyl-trans-hexa-dec-2-enoyl-ACP | cytosol | 4.2.1.0 | peg.2589 | -
rxn05438: 14-methyl-trans-hexa-dec-2-enoyl-ACP:NAD+ oxidoreductase (A-specific) | NADH + H+ + 14-methyl-trans-hexa-dec-2-enoyl-ACP => NAD + 14-methyl-hexa-decanoyl-ACP | cytosol | 1.3.1.0 | peg.568 | -
rxn05382: 14-methyl-trans-hexa-dec-2-enoyl-ACP:NADP+ oxidoreductase (A-specific) | NADPH + H+ + 14-methyl-trans-hexa-dec-2-enoyl-ACP => NADP + 14-methyl-hexa-decanoyl-ACP | cytosol | 1.3.1.0 | peg.3088 | -
rxn05437: 12-methyl-trans-tetra-dec-2-enoyl-ACP:NAD+ oxidoreductase (A-specific) | NADH + H+ + 12-methyl-trans-tetra-dec-2-enoyl-ACP => NAD + 12-methyl-tetra-decanoyl-ACP | cytosol | 1.3.1.0 | peg.568 | -
rxn05374: 10-methyl-trans-dodec-2-enoyl-ACP:NADP+ oxidoreductase (A-specific) | NADPH + H+ + 10-methyl-trans-dodec-2-enoyl-ACP => NADP + 10-methyl-dodecanoyl-ACP | cytosol | 1.3.1.0 | peg.3088 | -
rxn05435: 8-methyl-trans-dec-2-enoyl-ACP:NAD+ oxidoreductase (A-specific) | NADH + H+ + 8-methyl-trans-dec-2-enoyl-ACP => NAD + 8-methyl-decanoyl-ACP | cytosol | 1.3.1.0 | peg.568 | -
rxn05434: 6-methyl-trans-oct-2-enoyl-ACP:NAD+ oxidoreductase (A-specific) | NADH + H+ + 6-methyl-trans-oct-2-enoyl-ACP => NAD + 6-methyl-octanoyl-ACP | cytosol | 1.3.1.0 | peg.568 | -
rxn05433: 4-methyl-trans-hex-2-enoyl-ACP:NAD+ oxidoreductase (A-specific) | NADH + H+ + 4-methyl-trans-hex-2-enoyl-ACP => NAD + 4-methyl-hexanoyl-ACP | cytosol | 1.3.1.0 | peg.568 | -
rxn05410: 4-methyl-3-oxo-pentanoyl-ACP:NADP+ oxidoreductase | NADPH + H+ + 4-methyl-3-oxo-pentanoyl-ACP <=> NADP + 4-methyl-3-hydroxy-pentanoyl-ACP | cytosol | 1.1.1.0 | peg.8 | -
rxn05411: 4-methyl-3-hydroxy-pentanoyl-ACP hydro-lyase | 4-methyl-3-hydroxy-pentanoyl-ACP <=> H2O + 4-methyl-trans-pent-2-enoyl-ACP | cytosol | 4.2.1.0 | peg.2589 | -
rxn05412: 4-methyl-trans-pent-2-enoyl-ACP:NADP+ oxidoreductase (A-specific) | NADPH + H+ + 4-methyl-trans-pent-2-enoyl-ACP => NADP + 4-methyl-pentanoyl-ACP | cytosol | 1.3.1.0 | peg.3088 | -
rxn05413: 4-methyl-pentanoyl-ACP:malonyl-[acyl-carrier-protein] C-acyltransferase (decarboxylating) | H+ + Malonyl-acyl-carrierprotein- + 4-methyl-pentanoyl-ACP => CO2 + ACP + 6-methyl-3-oxo-heptanoyl-ACP | cytosol | 2.3.1.0 | peg.2770 and peg.2771 | -
rxn05414: 6-methyl-3-oxo-heptanoyl-ACP:NADP+ oxidoreductase | NADPH + H+ + 6-methyl-3-oxo-heptanoyl-ACP <=> NADP + 6-methyl-3-hydroxy-heptanoyl-ACP | cytosol | 1.1.1.0 | peg.8 | -
rxn05415: 6-methyl-3-hydroxy-heptanoyl-ACP hydro-lyase | 6-methyl-3-hydroxy-heptanoyl-ACP <=> H2O + 6-methyl-trans-hept-2-enoyl-ACP | cytosol | 4.2.1.0 | peg.2589 | -
rxn05446: 6-methyl-trans-hept-2-enoyl-ACP:NAD+ oxidoreductase (A-specific) | NADH + H+ + 6-methyl-trans-hept-2-enoyl-ACP => NAD + 6-methyl-heptanoyl-ACP | cytosol | 1.3.1.0 | peg.568 | -
rxn05417: 6-methyl-heptanoyl-ACP:malonyl-[acyl-carrier-protein] C-acyltransferase (decarboxylating) | H+ + Malonyl-acyl-carrierprotein- + 6-methyl-heptanoyl-ACP => CO2 + ACP + 8-methyl-3-oxo-nonanoyl-ACP | cytosol | 2.3.1.0 | peg.2770 and peg.2771 | -
rxn05418: 8-methyl-3-oxo-nonanoyl-ACP:NADP+ oxidoreductase | NADPH + H+ + 8-methyl-3-oxo-nonanoyl-ACP <=> NADP + 8-methyl-3-hydroxy-nonanoyl-ACP | cytosol | 1.1.1.0 | peg.8 | -
rxn05419: 8-methyl-3-hydroxy-nonanoyl-ACP hydro-lyase | 8-methyl-3-hydroxy-nonanoyl-ACP <=> H2O + 8-methyl-trans-non-2-enoyl-ACP | cytosol | 4.2.1.0 | peg.2589 | -
rxn05447: 8-methyl-trans-non-2-enoyl-ACP:NAD+ oxidoreductase (A-specific) | NADH + H+ + 8-methyl-trans-non-2-enoyl-ACP => NAD + 8-methyl-nonanoyl-ACP | cytosol | 1.3.1.0 | peg.568 | -
rxn05421: 8-methyl-nonanoyl-ACP:malonyl-[acyl-carrier-protein] C-acyltransferase (decarboxylating) | H+ + Malonyl-acyl-carrierprotein- + 8-methyl-nonanoyl-ACP => CO2 + ACP + 10-methyl-3-oxo-undecanoyl-ACP | cytosol | 2.3.1.0 | peg.2770 and peg.2771 | -
rxn05422: 10-methyl-3-oxo-undecanoyl-ACP:NADP+ oxidoreductase | NADPH + H+ + 10-methyl-3-oxo-undecanoyl-ACP <=> NADP + 10-methyl-3-hydroxy-undecanoyl-ACP | cytosol | 1.1.1.0 | peg.8 | -
rxn05423: 10-methyl-3-hydroxy-undecanoyl-ACP hydro-lyase | 10-methyl-3-hydroxy-undecanoyl-ACP <=> H2O + 10-methyl-trans-undec-2-enoyl-ACP | cytosol | 4.2.1.0 | peg.2589 | -
rxn05448: 10-methyl-trans-undec-2-enoyl-ACP:NAD+ oxidoreductase (A-specific) | NADH + H+ + 10-methyl-trans-undec-2-enoyl-ACP => NAD + 10-methyl-undecanoyl-ACP | cytosol | 1.3.1.0 | peg.568 | -
rxn05425: 10-methyl-undecanoyl-ACP:malonyl-[acyl-carrier-protein] C-acyltransferase (decarboxylating) | H+ + Malonyl-acyl-carrierprotein- + 10-methyl-undecanoyl-ACP => CO2 + ACP + 12-methyl-3-oxo-tridecanoyl-ACP | cytosol | 2.3.1.0 | peg.2770 and peg.2771 | -
rxn05426: 12-methyl-3-oxo-tridecanoyl-ACP:NADP+ oxidoreductase | NADPH + H+ + 12-methyl-3-oxo-tridecanoyl-ACP <=> NADP + 12-methyl-3-hydroxy-tridecanoyl-ACP | cytosol | 1.1.1.0 | peg.8 | -
rxn05427: 12-methyl-3-hydroxy-tridecanoyl-ACP hydro-lyase | 12-methyl-3-hydroxy-tridecanoyl-ACP <=> H2O + 12-methyl-trans-tridec-2-enoyl-ACP | cytosol | 4.2.1.0 | peg.2589 | -
rxn05428: 12-methyl-trans-tridec-2-enoyl-ACP:NADP+ oxidoreductase (A-specific) | NADPH + H+ + 12-methyl-trans-tridec-2-enoyl-ACP => NADP + 12-methyl-tridecanoyl-ACP | cytosol | 1.3.1.0 | peg.3088 | -
rxn05429: 12-methyl-tridecanoyl-ACP:malonyl-[acyl-carrier-protein] C-acyltransferase (decarboxylating) | H+ + Malonyl-acyl-carrierprotein- + 12-methyl-tridecanoyl-ACP => CO2 + ACP + 14-methyl-3-oxo-pentadecanoyl-ACP | cytosol | 2.3.1.0 | peg.2770 and peg.2771 | -